putrescine degradation I in Acutalibacter muris
Subsystem of KB18 (AGStecher/OMM12-Resource), a genome-scale metabolic model of Acutalibacter muris. It holds 4 reactions and 2 genes.

- 2 H+ + NADH + beta-Alanine <-> H2O + NAD + 3-Aminopropanal in the cytosol. 3-aminopropanal:NAD+ oxidoreductase (EC 1.2.1.3, 1.1.1.70), encoded by QQR29307_1.
- 2-Oxoglutarate + Putrescine -> L-Glutamate + 4-Aminobutanal in the cytosol. putrescine:2-oxoglutarate aminotransferase (EC 2.6.1.82), encoded by QQR29986_1.
- H2O + NAD + 4-Aminobutanal -> 2 H+ + NADH + GABA in the cytosol. 4-aminobutanal:NAD+ 1-oxidoreductase (EC 1.2.1.3, 1.1.1.70), encoded by QQR29307_1.
- 4-Aminobutanal <-> H2O + 1-Pyrroline in the cytosol. rxn05118 (EC 2.6.1.82), encoded by QQR29986_1.

Genes: QQR29307_1, QQR29986_1